One subsystem of Generic genome-scale metabolic model of Homo sapiens (saracardoso/Metabolic_Models), a genome-scale metabolic model of Homo sapiens: 62 reactions and 22 genes.

1. HMR_0709, EC 3.1.2.2, 3.1.2.22
   H2O + palmitoyl-CoA => CoA + H+ + palmitate  (peroxisome)
   Genes: ACOT7 or ACOT2 or PPT1 or BAAT or ACOT4 or ACOT1 or ACOT6 or PPT2 or EGFL8
   Evidence: PMID 10092594, 6151837

2. HMR_2172, EC 3.1.2.14, 3.1.2.21
   dodecanoyl-[ACP] + H2O => [ACP] + H+ + lauric acid  (cytosol)
   Genes: OLAH or FASN

3. HMR_2150, EC 2.3.1.85
   [ACP] + acetyl-CoA => acetyl-[ACP] + CoA  (cytosol)
   Genes: FASN
   Evidence: PMID 11750882, 4452359, 6137188, 7567999, 7834997, 8962082

4. HMR_2151, EC 2.3.1.85, 2.3.1.39
   [ACP] + malonyl-CoA => CoA + malonyl-[ACP]  (cytosol)
   Genes: MCAT or FASN
   Evidence: PMID 11750882, 12882974, 4452359, 6137188, 7567999, 7834997, 8962082

5. 3-Oxoacyl-Acp Synthase, Mitochondrial Polyunsaturated Fatty Acid Biosynthesis, EC 2.3.1.85
   H+ + hexadecanoyl-[ACP] + malonyl-[ACP] => [ACP] + CO2 + 3-Oxostearoyl-ACP  (cytosol)
   Genes: OXSM
   Evidence: PMID 11750882, 4452359, 6137188, 7567999, 7834997, 8962082

6. Fatty Acid Synthase Polyunsaturated Fatty Acid Biosynthesis, EC 2.3.1.85
   H+ + NADPH + 3-Oxostearoyl-ACP => NADP+ + 3-Hydroxystearoyl-ACP  (cytosol)
   Genes: FASN
   Evidence: PMID 11750882, 4452359, 6137188, 7567999, 7834997, 8962082

7. Fatty Acid Synthase Polyunsaturated Fatty Acid Biosynthesis, EC 2.3.1.85
   3-Hydroxystearoyl-ACP => H2O + (2E)-Octadecenoyl-ACP  (cytosol)
   Genes: FASN
   Evidence: PMID 7567999

8. Fatty Acid Synthase Polyunsaturated Fatty Acid Biosynthesis, EC 2.3.1.85
   H+ + NADPH + (2E)-Octadecenoyl-ACP => NADP+ + Stearoyl-ACP  (cytosol)
   Genes: FASN
   Evidence: PMID 7567999

9. Oleoyl-Acp Hydrolase, EC 2.3.1.85
   H2O + Stearoyl-ACP => [ACP] + H+ + stearate  (cytosol)
   Genes: OLAH
   Evidence: PMID 7567999

10. HMR_2177, EC 3.1.2.14, 2.3.1.85
   H2O + tetradecanoyl-[ACP] => [ACP] + H+ + myristic acid  (cytosol)
   Genes: OLAH or FASN

11. HMR_2182, EC 3.1.2.14, 2.3.1.85
   H2O + hexadecanoyl-[ACP] => [ACP] + H+ + palmitate  (cytosol)
   Genes: OLAH or FASN
   Evidence: PMID 7567999

12. Fas180, EC 2.7.1.91
   3 H+ + malonyl-CoA + 2 NADPH + palmitate => CO2 + CoA + H2O + 2 NADP+ + stearate  (cytosol)
   Evidence: PMID 22041191

13. HMR_2248, EC 3.1.2.14, 2.3.1.85
   H2O + tridecanoyl-[ACP] => [ACP] + H+ + tridecylic acid  (cytosol)
   Genes: OLAH or FASN

14. HMR_2253, EC 3.1.2.14, 2.3.1.85
   H2O + pentadecanoyl-[ACP] => [ACP] + H+ + pentadecylic acid  (cytosol)
   Genes: OLAH or FASN

15. HMR_2258, EC 3.1.2.14, 2.3.1.85
   H2O + heptadecanoyl-[ACP] => [ACP] + H+ + margaric acid  (cytosol)
   Genes: OLAH or FASN

16. Fatty Acyl Coenzyme A Desaturase (N-C18:2CoA -> N-C18:3CoA), EC 1.14.19.1
   H+ + linolenoyl-CoA + NADH + O2 => (6Z,9Z,12Z,15Z)-octadecatetraenoyl-CoA + 2 H2O + NAD+  (cytosol)
   Genes: FADS2

17. Fatty-Acyl Coenzyme A Elongation (N-C20:4CoA), EC 2.3.1.86
   (6Z,9Z,12Z,15Z)-octadecatetraenoyl-CoA + 5 H+ + malonyl-CoA + 4 NADPH + O2 => (8Z,11Z,14Z,17Z)-eicosatetraenoyl-CoA + CO2 + CoA + 3 H2O + 4 NADP+  (cytosol)
   Genes: ELOVL5 or ELOVL4 or ELOVL6 or ELOVL2
   Evidence: PMID 11138005, 15189125

18. Fatty Acyl Coenzyme A Desaturase (N-C20:4CoA -> N-C20:5CoA), EC 1.14.19.1
   (8Z,11Z,14Z,17Z)-eicosatetraenoyl-CoA + H+ + NADH + O2 => (5Z,8Z,11Z,14Z,17Z)-eicosapentaenoyl-CoA + 2 H2O + NAD+  (cytosol)
   Genes: FADS1

19. Fatty-Acyl Coenzyme A Elongation (N-C20:5CoA), EC 2.3.1.86
   (5Z,8Z,11Z,14Z,17Z)-eicosapentaenoyl-CoA + 5 H+ + malonyl-CoA + 4 NADPH + O2 => (7Z,10Z,13Z,16Z,19Z)-docosapentaenoyl-CoA + CO2 + CoA + 3 H2O + 4 NADP+  (cytosol)
   Genes: ELOVL5 or ELOVL4 or ELOVL6 or ELOVL2
   Evidence: PMID 11138005, 15189125

20. Fatty Acyl Coenzyme A Desaturase (N-C18:2CoA -> N-C18:3CoA), EC 1.14.99.25
   H+ + linoleoyl-CoA + NADH + O2 => gamma-linolenoyl-CoA + 2 H2O + NAD+  (cytosol)
   Genes: FADS2 or FADS1

21. Fatty-Acyl Coenzyme A Elongation (N-C18:3CoA), EC 2.3.1.86
   gamma-linolenoyl-CoA + 5 H+ + malonyl-CoA + 4 NADPH + O2 => CO2 + CoA + dihomo-gamma-linolenoyl-CoA + 3 H2O + 4 NADP+  (cytosol)
   Genes: ELOVL5 or ELOVL4 or ELOVL6 or ELOVL2
   Evidence: PMID 11138005, 15189125

22. Fatty Acyl Coenzyme A Desaturase (N-C20:3CoA -> N-C20:4CoA), EC 1.14.19.1
   dihomo-gamma-linolenoyl-CoA + H+ + NADH + O2 => arachidonyl-CoA + 2 H2O + NAD+  (cytosol)
   Genes: FADS1

23. Fatty-Acyl Coenzyme A Elongation (N-C20:4CoA), EC 2.3.1.86
   arachidonyl-CoA + 5 H+ + malonyl-CoA + 4 NADPH + O2 => (7Z,10Z,13Z,16Z)-docosatetraenoyl-CoA + CO2 + CoA + 3 H2O + 4 NADP+  (cytosol)
   Genes: ELOVL5 or ELOVL4 or ELOVL6 or ELOVL2
   Evidence: PMID 11138005, 15189125

24. Fatty Acyl Coenzyme A Desaturase (N-C22:4CoA -> N-C22:5CoA), EC 1.14.19.1
   H+ + NADH + O2 + (7Z,10Z,13Z,16Z)-docosatetraenoyl-CoA => (4Z,7Z,10Z,13Z,16Z)-docosapentaenoyl-CoA + 2 H2O + NAD+  (peroxisome)

25. Fatty Acyl Coenzyme A Desaturase (N-C22:5CoA -> N-C22:6CoA), EC 1.14.19.1
   H+ + NADH + O2 + (7Z,10Z,13Z,16Z,19Z)-docosapentaenoyl-CoA => (4Z,7Z,10Z,13Z,16Z,19Z)-docosahexaenoyl-CoA + 2 H2O + NAD+  (peroxisome)

26. Fatty Acyl Coenzyme A Synthase (N-C8:0CoA), Lumped Reaction, EC 2.3.1.86
   acetyl-CoA + 9 H+ + 3 malonyl-CoA + 6 NADPH => 3 CO2 + 3 CoA + 3 H2O + 6 NADP+ + octanoyl-CoA  (cytosol)
   Genes: FASN
   Evidence: PMID 11756679, 15507492, 2669958

27. Fatty Acyl Coenzyme A Synthase (N-C10:0CoA), EC 2.3.1.86
   3 H+ + malonyl-CoA + 2 NADPH + octanoyl-CoA => CO2 + CoA + decanoyl-CoA + H2O + 2 NADP+  (cytosol)
   Evidence: PMID 11756679, 15507492, 2669958

28. Fatty-Acyl Coenzyme A Synthase (N-C12:0CoA), EC 2.3.1.86
   decanoyl-CoA + 3 H+ + malonyl-CoA + 2 NADPH => CO2 + CoA + H2O + lauroyl-CoA + 2 NADP+  (cytosol)
   Evidence: PMID 11756679, 15507492

29. Fatty-Acyl Coenzyme A Synthase (N-C14:0CoA), EC 2.3.1.86
   3 H+ + lauroyl-CoA + malonyl-CoA + 2 NADPH => CO2 + CoA + H2O + myristoyl-CoA + 2 NADP+  (cytosol)
   Evidence: PMID 11756679, 15507492, 2669958

30. Fatty-Acyl Coenzyme A Synthase (N-C16:0CoA), EC 2.3.1.86
   3 H+ + malonyl-CoA + myristoyl-CoA + 2 NADPH => CO2 + CoA + H2O + 2 NADP+ + palmitoyl-CoA  (cytosol)
   Evidence: PMID 11756679, 15507492, 2669958

31. Palmitoyl Coenzyme A Desaturase (N-C16:0CoA -> N-C16:1CoA), EC 1.14.19.1
   H+ + NADH + O2 + palmitoyl-CoA => 2 H2O + NAD+ + palmitoleoyl-CoA  (cytosol)
   Genes: SCD
   Evidence: PMID 14967823

32. RE3241, EC 2.3.1.16
   H+ + malonyl-CoA + palmitoleoyl-CoA => CO2 + CoA + 3-Oxo-Cis-9-Octadecenoyl Coenzyme A  (cytosol)
   Genes: ELOVL5 or ELOVL4 or ELOVL6 or ELOVL2
   Evidence: PMID 10970790

33. RE3242, EC 2.3.1.16
   H+ + NADPH + 3-Oxo-Cis-9-Octadecenoyl Coenzyme A <=> NADP+ + 3(S)-Hydroxy-Cis-9-Octadecenoyl Coenzyme A  (cytosol)
   Evidence: PMID 10970790

34. RE3243, EC 4.2.1.17
   3(S)-Hydroxy-Cis-9-Octadecenoyl Coenzyme A <=> H2O + Trans,Cis-2,9-Octadecadienoyl Coenzyme A  (cytosol)
   Evidence: PMID 10970790, 11567032, 2114179

35. RE3244, EC 5.1.99.4
   H+ + NADPH + Trans,Cis-2,9-Octadecadienoyl Coenzyme A <=> NADP+ + oleoyl-CoA  (cytosol)
   Evidence: PMID 10970790

36. Fatty Acyl Coenzyme A Desaturase (N-C18:1CoA -> N-C18:2CoA), EC 1.14.99.25
   H+ + NADH + O2 + oleoyl-CoA => (6Z,9Z)-octadecadienoyl-CoA + 2 H2O + NAD+  (cytosol)
   Genes: FADS2

37. Fatty-Acyl Coenzyme A Synthase (N-C18:0CoA), EC 2.3.1.86
   3 H+ + malonyl-CoA + 2 NADPH + palmitoyl-CoA => CO2 + CoA + H2O + 2 NADP+ + stearoyl-CoA  (cytosol)
   Evidence: PMID 11756679, 15507492, 2669958

38. Stearoyl Coenzyme A Desaturase (N-C18:0CoA -> N-C18:1CoA), EC 1.14.19.1
   H+ + NADH + O2 + stearoyl-CoA => 2 H2O + NAD+ + oleoyl-CoA  (cytosol)
   Genes: SCD
   Evidence: PMID 14967823

39. Stearoyl Coenzyme A Desaturase (N-C18:0CoA -> N-C18:1CoA), EC 1.14.19.1
   H+ + NADH + O2 + stearoyl-CoA => 2 H2O + NAD+ + 11-Octadecenoyl Coenzyme A  (cytosol)
   Genes: SCD
   Evidence: PMID 14967823

40. Fatty Acyl Coenzyme A Desaturase (N-C18:1CoA -> N-C18:2CoA), EC 1.14.19.1
   H+ + NADH + O2 + 11-Octadecenoyl Coenzyme A => (6Z,9Z)-octadecadienoyl-CoA + 2 H2O + NAD+  (cytosol)
   Genes: FADS2

41. Stearoyl Coenzyme A Desaturase (N-C18:0CoA -> N-C18:1CoA), EC 1.14.19.1
   H+ + NADH + O2 + stearoyl-CoA => (2E)-octadecenoyl-CoA + 2 H2O + NAD+  (cytosol)
   Genes: SCD
   Evidence: PMID 14967823

42. Fatty Acyl Coenzyme A Desaturase (N-C18:1CoA -> N-C18:2CoA), EC 1.14.99.25
   (2E)-octadecenoyl-CoA + H+ + NADH + O2 => (6Z,9Z)-octadecadienoyl-CoA + 2 H2O + NAD+  (cytosol)
   Genes: FADS2

43. Desaturation of Myristic Acid to 9-Tetradecenoic Acid, EC 1.14.19.1
   H+ + myristoyl-CoA + NADH + O2 => 2 H2O + NAD+ + Tetradecenoyl Coenzyme A (N-C14:1)  (cytosol)
   Genes: FADS2

44. B-Ketoacyl Synthetase (Palmitate, N-C16:0), EC 2.3.1.85
   acetyl-CoA + 20 H+ + 7 malonyl-CoA + 14 NADPH => 7 CO2 + 8 CoA + 6 H2O + 14 NADP+ + palmitate  (cytosol)
   Evidence: PMID 11756679, 15507492, 2669958

45. (3R)-3-Hydroxytetradecanoyl-[Acyl-Carrier-Protein]:NADP+ Oxidoreductase Fatty Acid Biosynthesis, EC 2.3.1.85
   HMA + NADP+ => 3-oxotetradecanoyl-[ACP] + H+ + NADPH  (cytosol)
   Genes: FASN
   Evidence: PMID 11750882, 4452359, 6137188, 7567999, 7834997, 8962082

46. RE0569
   H+ + malonyl-CoA + eicosanoyl-CoA => CO2 + CoA + 3-oxodocosanoyl-CoA  (extracellular)
   Genes: LOXL2
   Evidence: PMID 10479480

47. RE3241, EC 2.3.1.16
   H+ + malonyl-CoA + palmitoleoyl-CoA => CO2 + CoA + 3-Oxo-Cis-9-Octadecenoyl Coenzyme A  (endoplasmic reticulum)
   Genes: ELOVL5 or ELOVL1 or ELOVL6 or ELOVL2
   Evidence: PMID 10970790

48. RE3242, EC 4.2.1.17
   H+ + NADPH + 3-Oxo-Cis-9-Octadecenoyl Coenzyme A <=> NADP+ + 3(S)-Hydroxy-Cis-9-Octadecenoyl Coenzyme A  (endoplasmic reticulum)
   Genes: ELOVL1
   Evidence: PMID 10970790

49. RE3243, EC 4.2.1.17
   3(S)-Hydroxy-Cis-9-Octadecenoyl Coenzyme A <=> H2O + Trans,Cis-2,9-Octadecadienoyl Coenzyme A  (endoplasmic reticulum)
   Genes: ELOVL1
   Evidence: PMID 10970790, 11567032, 2114179

50. RE3244
   H+ + NADPH + Trans,Cis-2,9-Octadecadienoyl Coenzyme A <=> NADP+ + oleoyl-CoA  (endoplasmic reticulum)
   Genes: ELOVL1
   Evidence: PMID 10970790

51. RE3224
   H+ + malonyl-CoA + oleoyl-CoA => CO2 + CoA + 3-oxo-11-cis-eicosenoyl-CoA  (endoplasmic reticulum)
   Genes: ELOVL5 or ELOVL1 or ELOVL6 or ELOVL2
   Evidence: PMID 10970790

52. RE3227
   H+ + NADPH + 3-oxo-11-cis-eicosenoyl-CoA <=> NADP+ + 3(S)-hydroxy-11-cis-eicosenoyl-CoA  (endoplasmic reticulum)
   Genes: ELOVL1
   Evidence: PMID 10970790

53. RE3228
   3(S)-hydroxy-11-cis-eicosenoyl-CoA <=> H2O + trans,cis-2,11-eicosadienoyl-CoA  (endoplasmic reticulum)
   Genes: ELOVL1
   Evidence: PMID 10970790

54. RE3229
   H+ + NADPH + trans,cis-2,11-eicosadienoyl-CoA <=> (11Z)-eicosenoyl-CoA + NADP+  (endoplasmic reticulum)
   Genes: ELOVL1
   Evidence: PMID 10970790

55. RE3225
   (11Z)-eicosenoyl-CoA + H+ + malonyl-CoA => CO2 + CoA + 3-oxo-13cis-docosenoyl-CoA  (endoplasmic reticulum)
   Genes: ELOVL5 or ELOVL1 or ELOVL6 or ELOVL2
   Evidence: PMID 10970790

56. RE3230
   H+ + NADPH + 3-oxo-13cis-docosenoyl-CoA <=> NADP+ + 3(S)-hydroxy-13-cis-docosenoyl-CoA  (endoplasmic reticulum)
   Genes: ELOVL1
   Evidence: PMID 10970790

57. RE3231
   3(S)-hydroxy-13-cis-docosenoyl-CoA <=> H2O + trans,cis-2,13-docosadienoyl-CoA  (endoplasmic reticulum)
   Genes: ELOVL1
   Evidence: PMID 10970790

58. RE3232
   H+ + NADPH + trans,cis-2,13-docosadienoyl-CoA <=> (13Z)-docosenoyl-CoA + NADP+  (endoplasmic reticulum)
   Genes: ELOVL1
   Evidence: PMID 10970790

59. RE3226
   (13Z)-docosenoyl-CoA + H+ + malonyl-CoA => CO2 + CoA + 3-oxo-cis-15-tetracosaenoyl-CoA  (endoplasmic reticulum)
   Genes: ELOVL5 or ELOVL1 or ELOVL6 or ELOVL2
   Evidence: PMID 10970790

60. RE3234, EC 1.1.1.35
   H+ + NADPH + 3-oxo-cis-15-tetracosaenoyl-CoA <=> NADP+ + 3(S)-hydroxy-cis-15-tetracosaenoyl-CoA  (endoplasmic reticulum)
   Genes: ELOVL1
   Evidence: PMID 10970790

61. RE3235, EC 1.1.1.35
   3(S)-hydroxy-cis-15-tetracosaenoyl-CoA <=> H2O + trans,cis-2,15-tetracosadienoyl-CoA  (endoplasmic reticulum)
   Genes: ELOVL1
   Evidence: PMID 10970790

62. RE3236
   H+ + NADPH + trans,cis-2,15-tetracosadienoyl-CoA <=> (15Z)-tetracosenoyl-CoA + NADP+  (endoplasmic reticulum)
   Genes: ELOVL1
   Evidence: PMID 10970790

Subsystem: Fatty acid biosynthesis